A KEGG organism pathway
Organism: Polaribacter sp. MED152 (Prokaryotes > Bacteria > Bacteroidota > Polaribacter)
Genes are placed on KEGG's reference pathway by orthology. The organism may not use every step.

Reactions:
  4-Hydroxy-2-oxopentanoate => Acetaldehyde. Acetaldehyde + Pyruvate <=> 4-Hydroxy-2-oxopentanoate (R00750, EC 4.1.3.39). Catalysed by 4-hydroxy 2-oxovalerate aldolase: MED152_05635.
  Phenylacetyl-CoA => 2-(1,2-Epoxy-1,2-dihydrophenyl)acetyl-CoA. Phenylacetyl-CoA + Oxygen + NADPH + H+ <=> 2-(1,2-Epoxy-1,2-dihydrophenyl)acetyl-CoA + H2O + NADP+ (R09838, EC 1.14.13.149). Catalysed by ring-1,2-phenylacetyl-CoA epoxidase subunit PaaE: MED152_10405.
  (3S)-3-Hydroxyadipyl-CoA => 3-Oxoadipyl-CoA. (3S)-3-Hydroxyadipyl-CoA + NAD+ <=> 3-Oxoadipyl-CoA + NADH + H+ (R06941, EC 1.1.1.157). Catalysed by 3-hydroxybutyryl-CoA dehydrogenase: MED152_01705.
  Phenylpyruvate <=> L-Phenylalanine. L-Phenylalanine + 2-Oxoglutarate <=> Phenylpyruvate + L-Glutamate (R00694, EC 2.6.1.1, 2.6.1.9). Catalysed by aspartate aminotransferase: MED152_06410, MED152_03775; histidinol-phosphate aminotransferase: hisC (MED152_02030).
  Phenylpyruvate => 2-Hydroxyphenylacetate. Phenylpyruvate + Oxygen <=> 2-Hydroxyphenylacetate + CO2 (R01372, EC 1.13.11.27). Catalysed by 4-hydroxyphenylpyruvate dioxygenase: hppD (MED152_09365).
  2-Phenylacetamide => Phenylacetic acid. 2-Phenylacetamide + H2O <=> Phenylacetic acid + Ammonia (R02540, EC 3.5.1.4). Catalysed by amidase: gatA1 (MED152_03960).
  L-Phenylalanine => 2-Phenylacetamide. L-Phenylalanine + Oxygen <=> 2-Phenylacetamide + CO2 (R00698, EC 1.11.1.21). Catalysed by catalase-peroxidase: katG (MED152_05245).
  L-Phenylalanine => L-Tyrosine. Tetrahydrobiopterin + L-Phenylalanine + Oxygen <=> Dihydrobiopterin + L-Tyrosine + H2O (R01795, EC 1.14.16.1). Catalysed by phenylalanine-4-hydroxylase: MED152_07605.

This pathway is Phenylalanine metabolism - Polaribacter sp. MED152.
KEGG pathway pom00360
Class: Metabolism > Amino acid metabolism
